Drug metabolism in Escherichia coli p0305293 11
Subsystem of AGORA2 Escherichia coli p0305293 11, a genome-scale metabolic model of Escherichia coli p0305293 11, version 2.01. It holds 185 reactions and 4 genes.

1. 1-hydroxy S-ibuprofen beta-glucuronidase (1HIBUP_S_GLCAASE)
   1-hydroxy S-ibuprofen-glucuronide + H2O → 1-hydroxy S-ibuprofen + D-glucuronate + H+  (cytosol)
   Genes: 1116099.3.1553_56.peg

2. 1-OH-midazolam-glucuronide beta-glucuronidase (1HMDGLUC_GLCAASE)
   1-OH-midazolam-glucuronide + H2O → 1-OH-midazolam + D-glucuronate  (cytosol)
   Genes: 1116099.3.1553_56.peg

3. 2-hydroxy-atorvastatin-acyl-glucuronide beta-glucuronidase (2HATVACIDGLUC_GLCAASE)
   2-hydroxy-atorvastatin-acyl-glucuronide + H2O → 2-hydroxy-atorvastatin-acid / ortho-hydroxy-atorvastatin acid + D-glucuronate + H+  (cytosol)
   Genes: 1116099.3.1553_56.peg

4. 2-hydroxy-atorvastatin-lactone-glucuronide beta-glucuronidase (2HATVLACGLUC_GLCAASE)
   2-hydroxy-atorvastatin-lactone-glucuronide + H2O → 2-hydroxy-atorvastatin-lactone / ortho-hydroxy-atorvastatin lactone + D-glucuronate  (cytosol)
   Genes: 1116099.3.1553_56.peg

5. 2-hydroxy-S-ibuprofen beta-glucuronidase (2HIBUP_S_GLCAASE)
   2-hydroxy S-ibuprofen-glucuronide + H2O → 2-hydroxy-S-ibuprofen + D-glucuronate + H+  (cytosol)
   Genes: 1116099.3.1553_56.peg

6. 2-Hydroxy Carbamazepine Glucuronide beta-glucuronidase (2OH_CBZ_GLC_GLCAASE)
   2-Hydroxy Carbamazepine Glucuronide + H2O → 2-Hydroxycarbamazepine + D-glucuronate  (cytosol)
   Genes: 1116099.3.1553_56.peg

7. 2-Hydroxymetronidazole Glucuronide beta-glucuronidase (2OH_MTZ_GLC_GLCAASE)
   2-Hydroxymetronidazole Glucuronide + H2O → 2-Hydroxymetronidazole + D-glucuronate  (cytosol)
   Genes: 1116099.3.1553_56.peg

8. 3-hydroxy S-ibuprofen beta-glucuronidase (3HIBUP_S_GLCAASE)
   3-hydroxy S-ibuprofen-glucuronide + H2O → 3-hydroxy S-ibuprofen + D-glucuronate + H+  (cytosol)
   Genes: 1116099.3.1553_56.peg

9. 3-Hydroxy Carbamazepine Glucuronide beta-glucuronidase (3OH_CBZ_GLC_GLCAASE)
   3-Hydroxy Carbamazepine Glucuronide + H2O → 3-Hydroxycarbamazepine + D-glucuronate  (cytosol)
   Genes: 1116099.3.1553_56.peg

10. 3-Hydroxydesloratadine Glucuronide beta-glucuronidase (3OH_DLOR_GLC_GLCAASE)
   3-Hydroxydesloratadine Glucuronide + H2O → 3-Hydroxydesloratadine + D-glucuronate  (cytosol)
   Genes: 1116099.3.1553_56.peg

11. 3-Hydroxy N-Desethylamiodarone Glucuronide (3-Hydroxy_MDEA_Glc) (M15) beta-glucuronidase (3OH_MDEA_GLC_GLCAASE)
   3-Hydroxy N-Desethylamiodarone Glucuronide (3-Hydroxy_MDEA_Glc) (M15) + H2O → 3-Hydroxy N-Desethylamiodarone (3-Hydroxy_MDEA) (M8) + D-glucuronate  (cytosol)
   Genes: 1116099.3.1553_56.peg

12. 3-Hydroxymorphinan O-Glucuronide beta-glucuronidase (3OH_MXN_GLC_GLCAASE)
   3-Hydroxymorphinan O-Glucuronide + H2O → 3-Hydroxymorphinan + D-glucuronate  (cytosol)
   Genes: 1116099.3.1553_56.peg

13. 4-Dehydroxytempol 1-O-Glucuronide beta-glucuronidase (4DH_TPNO_1GLC_GLCAASE)
   4-Dehydroxytempol 1-O-Glucuronide + H2O → 4-Dehydroxytempol + D-glucuronate + H+  (cytosol)
   Genes: 1116099.3.1553_56.peg

14. 4-OH-midazolam-glucuronide beta-glucuronidase (4HMDGLUC_GLCAASE)
   4-OH-midazolam-glucuronide + H2O → 4-OH-midazolam + D-glucuronate  (cytosol)
   Genes: 1116099.3.1553_56.peg

15. 4-Hydroxydiclofenac Glucuronide beta-glucuronidase (4OH_DCF_GLC_GLCAASE)
   4-Hydroxydiclofenac Glucuronide + H2O → 4-Hydroxydiclofenac + D-glucuronate + H+  (cytosol)
   Genes: 1116099.3.1553_56.peg

16. 4-Hydroxybenzyl Ketoprofen Glucuronide beta-glucuronidase (4OH_KP_GLC_GLCAASE)
   4-Hydroxybenzyl Ketoprofen Glucuronide + H2O → 4-Hydroxybenzyl Ketoprofen + D-glucuronate + H+  (cytosol)
   Genes: 1116099.3.1553_56.peg

17. 4-Hydroxy Levamisole Glucuronide beta-glucuronidase (4OH_LEVOLE_GLC_GLCAASE)
   4-Hydroxy Levamisole Glucuronide + H2O → 4-Hydroxy Levamisole (M1) + D-glucuronate  (cytosol)
   Genes: 1116099.3.1553_56.peg

18. 4-Hydroxymethamphetamine Glucuronide beta-glucuronidase (4OH_METH_GLC_GLCAASE)
   4-Hydroxymethamphetamine Glucuronide + H2O → 4-Hydroxymethamphetamine + D-glucuronate + H+  (cytosol)
   Genes: 1116099.3.1553_56.peg

19. 4-Hydroxypropranolol Glucuronide beta-glucuronidase (4OH_PROPL_GLC_GLCAASE)
   4-Hydroxypropranolol Glucuronide + H2O → 4-Hydroxypropanolol + D-glucuronate  (cytosol)
   Genes: 1116099.3.1553_56.peg

20. 4-Hydroxy Triazolam Glucuronide beta-glucuronidase (4OH_TRZ_GLC_GLCAASE)
   4-Hydroxy Triazolam Glucuronide + H2O → 4-Hydroxytriazolam + D-glucuronate  (cytosol)
   Genes: 1116099.3.1553_56.peg

21. 4-Hydroxyvoriconazole Glucuronide beta-glucuronidase (4OH_VCZ_GLC_GLCAASE)
   4-Hydroxyvoriconazole Glucuronide + H2O → 4-Hydroxyvoriconazole + D-glucuronate + H+  (cytosol)
   Genes: 1116099.3.1553_56.peg

22. Dihydrouracil Dehydrogenase (NADP) (5,6-dihydro-fluorouracil) (56DFURADH)
   5,6-Dihydro-5-fluorouracil + NADP+ ⇌ 5-Fluorouracil + H+ + NADPH  (cytosol)
   Genes: 1116099.3.2657_36.peg

23. 5-hydroxy-fluvastatin-glucuronide beta-glucuronidase (5OHFVSGLU_GLCAASE)
   5-hydroxy-fluvastatin-glucuronide + H2O → 5-hydroxy-fluvastatin + D-glucuronate  (cytosol)
   Genes: 1116099.3.1553_56.peg

24. 5-Hydroxy-Sulfapyridine-O-Glucuronide beta-glucuronidase (5OH_SULFP_GLC_GLCAASE)
   5-Hydroxy-Sulfapyridine-O-Glucuronide + H2O → 5-Hydroxy-Sulfapyridine + D-glucuronate + H+  (cytosol)
   Genes: 1116099.3.1553_56.peg

25. 6-beta-OH-gliclazide-glucuronide beta-glucuronidase (6BHGLZGLC_GLCAASE)
   6-beta-OH-gliclazide-glucuronide + H2O → 6-beta-OH-gliclazide + D-glucuronate  (cytosol)
   Genes: 1116099.3.1553_56.peg

26. 6-hydroxy-fluvastatin-glucuronide beta-glucuronidase (6OHFVSGLU_GLCAASE)
   6-hydroxy-fluvastatin-glucuronide + H2O → 6-hydroxy-fluvastatin + D-glucuronate  (cytosol)
   Genes: 1116099.3.1553_56.peg

27. 7-beta-OH-gliclazide beta-glucuronidase (7BHGLZ_GLCAASE)
   7-beta-OH-gliclazide-glucuronide + H2O → 7-beta-OH-gliclazide + D-glucuronate  (cytosol)
   Genes: 1116099.3.1553_56.peg

28. 7-hydroxy-Efavirenz Glucuronide beta-glucuronidase (7OH_EFV_GLC_GLCAASE)
   7-hydroxy-Efavirenz Glucuronide + H2O → 7-hydroxy-Efavirenz + D-glucuronate + H+  (cytosol)
   Genes: 1116099.3.1553_56.peg

29. 8 14-Dihydroxyefavirenz Glucuronide beta-glucuronidase (814DIOH_EFV_GLC_GLCAASE)
   8,14-Dihydroxyefavirenz Glucuronide + H2O → 8,14-Dihydroxyefavirenz + D-glucuronate + H+  (cytosol)
   Genes: 1116099.3.1553_56.peg

30. 8-hydroxy-Efavirenz Glucuronide beta-glucuronidase (8OH_EFV_GLC_GLCAASE)
   8-hydroxy-Efavirenz Glucuronide + H2O → 8-hydroxy-Efavirenz + D-glucuronate + H+  (cytosol)
   Genes: 1116099.3.1553_56.peg

31. 5-aminosalicylic acid acetylation (AC5ASAc)
   5-Aminosalicylic Acid (Mesalamine) + Acetyl-CoA → N-Acetyl-5-Aminosalicylic Acid + CoA  (cytosol)
   Genes: 1116099.3.1980_48.peg

32. Acetaminophen glucuronide beta-glucuronidase (ACMPGLU_GLCAASE)
   Acetaminophen glucuronide + H2O → acetaminophen/ paracetamol + D-glucuronate  (cytosol)
   Genes: 1116099.3.1553_56.peg

33. Acetaminophen Glucuronide beta-glucuronidase (ACMP_GLC_GLCAASE)
   Acetaminophen Glucuronide + H2O → acetaminophen/ paracetamol + D-glucuronate  (cytosol)
   Genes: 1116099.3.1553_56.peg

34. Acetyl 4-Aminobenzoylglycine Glucuronide beta-glucuronidase (AC_AMN_B_GLY_GLC_GLCAASE)
   Acetyl 4-Aminobenzoylglycine Glucuronide + H2O → Acetyl 4-Aminobenzoylglycine + D-glucuronate  (cytosol)
   Genes: 1116099.3.1553_56.peg

35. Glycerone Phosphate Phosphohydrolase (Fostamatinib), periplasmatic (ALKP_R788epp)
   O2 [periplasm] + R788 (Fostamatinib) [periplasm] → CO2 [periplasm] + H+ [cytosol] + phosphate [cytosol] + R406 [periplasm]

36. 4-Hydroxyalprazolam Glucuronide beta-glucuronidase (ALPZ_4OH_GLC_GLCAASE)
   4-Hydroxyalprazolam Glucuronide + H2O → 4-Hydroxyalprazolam + D-glucuronate  (cytosol)
   Genes: 1116099.3.1553_56.peg

37. Alpha-Hydroxyalprazolam Glucuronide beta-glucuronidase (ALPZ_AOH_GLC_GLCAASE)
   Alpha-Hydroxyalprazolam Glucuronide + H2O → Alpha-Hydroxyalprazolam + D-glucuronate  (cytosol)
   Genes: 1116099.3.1553_56.peg

38. Desmethylalfentanil Glucuronide (AM14 Glucuronide) beta-glucuronidase (AM14_GLC_GLCAASE)
   Desmethylalfentanil Glucuronide (AM14 Glucuronide) + H2O → Desmethylalfentanil (AM14) + D-glucuronate + H+  (cytosol)
   Genes: 1116099.3.1553_56.peg

39. AM1c-glucuronide (cyclosporine) beta-glucuronidase (AM1CGLC_GLCAASE)
   AM1c-glucuronide (cyclosporine) + H2O → AM1c (cyclosporine) + D-glucuronate  (cytosol)
   Genes: 1116099.3.1553_56.peg

40. N-(4-Hydroxyphenyl)Propanamide Glucuronide (AM5 Glucuronide) beta-glucuronidase (AM5_GLC_GLCAASE)
   N-(4-Hydroxyphenyl)Propanamide Glucuronide (AM5 Glucuronide) + H2O → N-(4-Hydroxyphenyl)Propanamide (AM5) + D-glucuronate + H+  (cytosol)
   Genes: 1116099.3.1553_56.peg

41. Desmethylnoralfentanil Glucuronide (AM6 Glucuronide) beta-glucuronidase (AM6_GLC_GLCAASE)
   Desmethylnoralfentanil Glucuronide (AM6 Glucuronide) + H2O → Desmethylnoralfentanil (AM6) + D-glucuronate + H+  (cytosol)
   Genes: 1116099.3.1553_56.peg

42. Carboxylamiodarone Glucuronide (M19) beta-glucuronidase (AMIO_C_GLC_GLCAASE)
   Carboxylamiodarone Glucuronide (M19) + H2O → Carboxylamiodarone (M12) + D-glucuronate + H+  (cytosol)
   Genes: 1116099.3.1553_56.peg

43. Amiodarone Glucuronide (M16) beta-glucuronidase (AMIO_GLC_GLCAASE)
   Amiodarone Glucuronide (M16) + H2O → Amiodarone + D-glucuronate + H+  (cytosol)
   Genes: 1116099.3.1553_56.peg

44. Amantadine M6 Glucuronide beta-glucuronidase (AMNTD_M6_GLC_GLCAASE)
   Amantadine M6 Glucuronide + H2O → Oxidation Product Of M3 M6 + D-glucuronate  (cytosol)
   Genes: 1116099.3.1553_56.peg

45. 4-Aminobenzoylglycine Glucuronide beta-glucuronidase (AMN_B_GLY_GLC_GLCAASE)
   4-Aminobenzoylglycine Glucuronide + H2O → 4-Aminobenzoylglycine + D-glucuronate  (cytosol)
   Genes: 1116099.3.1553_56.peg

46. atorvastatin-acyl-glucuronide / G2 beta-glucuronidase (ATVACYLGLUC_GLCAASE)
   atorvastatin-acyl-glucuronide / G2 → atorvastatin-lactone + D-glucuronate  (cytosol)
   Genes: 1116099.3.1553_56.peg

47. atorvastatin-ether-glucuronide -G1 beta-glucuronidase (ATVETHGLUC_GLCAASE)
   atorvastatin-ether-glucuronide -G1 + 2 H2O → atorvastatin-acid + 2 D-glucuronate  (cytosol)
   Genes: 1116099.3.1553_56.peg

48. atorvastatin-lactone-ether-glucuronide / G3 beta-glucuronidase (ATVLACGLUC_GLCAASE)
   atorvastatin-lactone-ether-glucuronide / G3 + H2O → atorvastatin-lactone + D-glucuronate  (cytosol)
   Genes: 1116099.3.1553_56.peg

49. Bis-(P-Hydroxy-Phenyl)-Pyridyl-2-Methane Glucuronide beta-glucuronidase (BHPM_GLC_GLCAASE)
   Bis-(P-Hydroxy-Phenyl)-Pyridyl-2-Methane Glucuronide + H2O → (Bis-(P-Hydroxyphenyl)-Pyridyl-2-Methane + D-glucuronate + H+  (cytosol)
   Genes: 1116099.3.1553_56.peg

50. BILR M10 beta-glucuronidase (BILR_M10_GLCAASE)
   BILR M10 + H2O → BILR 355 + D-glucuronate + H+  (cytosol)
   Genes: 1116099.3.1553_56.peg

51. BILR M12 beta-glucuronidase (BILR_M12_GLCAASE)
   BILR M12 + H2O → BILR M7 + D-glucuronate + H+  (cytosol)
   Genes: 1116099.3.1553_56.peg

52. BILR M15 beta-glucuronidase (BILR_M15_GLCAASE)
   BILR M15 + H2O → BILR M14 + D-glucuronate + H+  (cytosol)
   Genes: 1116099.3.1553_56.peg

53. BILR M16 beta-glucuronidase (BILR_M16_GLCAASE)
   BILR M16 + H2O → BILR 355 + D-glucuronate + H+  (cytosol)
   Genes: 1116099.3.1553_56.peg

54. Bosentan Glucuronide beta-glucuronidase (BSN_GLC_GLCAASE)
   Bosentan Glucuronide + H2O → Bosentan + D-glucuronate + H+  (cytosol)
   Genes: 1116099.3.1553_56.peg

55. Benzoic Acid Glucuronide beta-glucuronidase (BZ_GLC_GLCAASE)
   Benzoic Acid Glucuronide + H2O → benzoate + D-glucuronate + H+  (cytosol)
   Genes: 1116099.3.1553_56.peg

56. Chloramphenicol Microbiota nitroreduction, periplasmatic (CAP_NRepp)
   Chloramphenicol [periplasm] + H+ [cytosol] + NADPH [cytosol] ⇌ H2O [cytosol] + NADP+ [cytosol] + Nitrosochloramphenicol [periplasm]

57. S-carboxy ibuprofen beta-glucuronidase (CARIBUP_S_GLCAASE)
   S-carboxy ibuprofen glucuronide + H2O → S-carboxy ibuprofen + D-glucuronate + H+  (cytosol)
   Genes: 1116099.3.1553_56.peg

58. Carbamazepine Glucuronide beta-glucuronidase (CBZ_GLC_GLCAASE)
   Carbamazepine Glucuronide + H2O → Carbamazepine + D-glucuronate  (cytosol)
   Genes: 1116099.3.1553_56.peg

59. Cytochrome Cbb3 oxidase (Ubiquinol), periplasmatic (CCOuqpp)
   4 H+ [cytosol] + 0.5 O2 [cytosol] + Ubiquinol-8 [cytosol] → H2O [cytosol] + 4 H+ [periplasm] + Ubiquinone-8 [cytosol]

60. CD6168 Glucuronide beta-glucuronidase (CD6168_GLC_GLCAASE)
   CD6168 Glucuronide + H2O → CD6168 + D-glucuronate + 2 H+  (cytosol)
   Genes: 1116099.3.1553_56.peg

61. Chloramphenicol 3-Glucuronide beta-glucuronidase (CHLPHNCL_GLC_GLCAASE)
   Chloramphenicol 3-Glucuronide + H2O → Chloramphenicol + D-glucuronate  (cytosol)
   Genes: 1116099.3.1553_56.peg

62. Carboxycelecoxib Glucuronide beta-glucuronidase (CLCXB_C_GLC_GLCAASE)
   Carboxycelecoxib Glucuronide + H2O → Carboxycelecoxib + D-glucuronate + H+  (cytosol)
   Genes: 1116099.3.1553_56.peg

63. Celecoxib Glucuronide beta-glucuronidase (CLCXB_GLC_GLCAASE)
   Celecoxib Glucuronide + H2O → Celecoxib + D-glucuronate  (cytosol)
   Genes: 1116099.3.1553_56.peg

64. Clopidogrel Acyl-Beta-D-Glucuronide beta-glucuronidase (CLOBI_GLC_GLCAASE)
   Clopidogrel Acyl-Beta-D-Glucuronide + H2O → Clopidogrel Carboxylic Acid + D-glucuronate  (cytosol)
   Genes: 1116099.3.1553_56.peg

65. cerivastatin-M1-glucuronide beta-glucuronidase (CVM1GLUC_GLCAASE)
   cerivastatin-M1-glucuronide + H2O → cerivastatin-M1 + D-glucuronate  (cytosol)
   Genes: 1116099.3.1553_56.peg

66. cerivastatin-M23-glucuronide beta-glucuronidase (CVM23GLUC_GLCAASE)
   cerivastatin-M23-glucuronide + H2O → cerivastatin-M23 + D-glucuronate  (cytosol)
   Genes: 1116099.3.1553_56.peg

67. Clonazepam Microbiota nitroreduction, periplasmatic (CZP_NRepp)
   Clonazepam [periplasm] + 3 H+ [cytosol] + 3 NADPH [cytosol] ⇌ 7-Aminoclonazepam [periplasm] + 2 H2O [cytosol] + 3 NADP+ [cytosol]

68. Deaminated Amiodarone Glucuronide (M14) beta-glucuronidase (DAA_GLC_GLCAASE)
   Deaminated Amiodarone Glucuronide (M14) + H2O → Deaminated Amiodarone (M5) + D-glucuronate  (cytosol)
   Genes: 1116099.3.1553_56.peg

69. Diclofenac Acyl Glucuronide beta-glucuronidase (DCF_GLC_GLCAASE)
   Diclofenac Acyl Glucuronide + H2O → Diclofenac + D-glucuronate + H+  (cytosol)
   Genes: 1116099.3.1553_56.peg

70. Di-N-Desethylamiodarone Glucuronide Conjugate (DDEA_Glc) beta-glucuronidase (DDEA_GLC_GLCAASE)
   Di-N-Desethylamiodarone Glucuronide Conjugate (DDEA_Glc) + H2O → Di-N-Desethylamiodarone (DDEA) + D-glucuronate  (cytosol)
   Genes: 1116099.3.1553_56.peg

71. Desmethylastemozole Glucuronide beta-glucuronidase (DES_ASTZL_GLC_GLCAASE)
   Desmethylastemozole Glucuronide + H2O → Desmethylastemizole + D-glucuronate  (cytosol)
   Genes: 1116099.3.1553_56.peg

72. Digoxin 16-Glucuronide beta-glucuronidase (DIGOXIN_GLC_GLCAASE)
   Digoxin 16-Glucuronide + H2O → Digoxin + D-glucuronate + H+  (cytosol)
   Genes: 1116099.3.1553_56.peg

73. Deleobuvir Glucuronide beta-glucuronidase (DLB_GLC_GLCAASE)
   Deleobuvir Glucuronide + H2O → Deleobuvir + D-glucuronate + 2 H+  (cytosol)
   Genes: 1116099.3.1553_56.peg

74. Donepezil Metabolite M11 beta-glucuronidase (DNPZ_M11_GLCAASE)
   Donepezil Metabolite M11 + H2O → 6-O-Desmethyldonepezil + D-glucuronate  (cytosol)
   Genes: 1116099.3.1553_56.peg

75. Donepezil Metabolite M12 beta-glucuronidase (DNPZ_M12_GLCAASE)
   Donepezil Metabolite M12 + H2O → 5-O-Desmethyl Donepezil + D-glucuronate  (cytosol)
   Genes: 1116099.3.1553_56.peg

76. Donepezil Metabolite M13 beta-glucuronidase (DNPZ_M13_GLCAASE)
   Donepezil Metabolite M13 + H2O → Donepezil Metabolite M9 + D-glucuronate  (cytosol)
   Genes: 1116099.3.1553_56.peg

77. Donepezil Metabolite M14 beta-glucuronidase (DNPZ_M14_GLCAASE)
   Donepezil Metabolite M14 + H2O → Donepezil Metabolite M9 + D-glucuronate  (cytosol)
   Genes: 1116099.3.1553_56.peg

78. Etravarine Dihydroxylated Glucuronide beta-glucuronidase (DOH_ETR_GLC_GLCAASE)
   Etravarine Dihydroxylated Glucuronide + H2O → Etravarine Dihydroxylated (M4, M5, M6) + D-glucuronate + H+  (cytosol)
   Genes: 1116099.3.1553_56.peg

79. Dihydroxyvoriconazole Glucuronide beta-glucuronidase (DOH_VCZ_GLC_GLCAASE)
   Dihydroxyvoriconazole Glucuronide + H2O → Dihydroxyvoriconazole + D-glucuronate + H+  (cytosol)
   Genes: 1116099.3.1553_56.peg

80. Dextrorphan O-Glucuronide beta-glucuronidase (DXO_GLC_GLCAASE)
   Dextrorphan O-Glucuronide + H2O → Dextrorphan + D-glucuronate + H+  (cytosol)
   Genes: 1116099.3.1553_56.peg

81. Efavirenz Glucuronide beta-glucuronidase (EFV_GLC_GLCAASE)
   Efavirenz Glucuronide + H2O → Efavirenz + D-glucuronate + H+  (cytosol)
   Genes: 1116099.3.1553_56.peg

82. Eltrombopag Glucuronide (M2) beta-glucuronidase (ELTR_GLC_GLCAASE)
   Eltrombopag Glucuronide (M2) + H2O → Eltrombopag + D-glucuronate + H+  (cytosol)
   Genes: 1116099.3.1553_56.peg

83. Eltrombopag M4 (Glucuronide Conjugate) beta-glucuronidase (ELTR_M4_GLCAASE)
   Eltrombopag M4 (Glucuronide Conjugate) + H2O → D-glucuronate + H+ + Sb_Y (Intermediate Of M4)  (cytosol)
   Genes: 1116099.3.1553_56.peg

84. Estradiol-17-glucuronide beta-glucuronidase (ESTRADIOLGLC_GLCAASE)
   17beta-estradiol 3-glucosiduronic acid + H2O → Estradiol c + D-glucuronate + H+  (cytosol)
   Genes: 1116099.3.1553_56.peg

85. Estriol-16-glucuronide beta-glucuronidase (ESTRIOLGLC_GLCAASE)
   16-Glucuronide-estriol + H2O → Estriol c + D-glucuronate + H+  (cytosol)
   Genes: 1116099.3.1553_56.peg

86. Estrone-3-glucuronide beta-glucuronidase (ESTRONEGLC_GLCAASE)
   estrone 3-glucosiduronic acid + H2O → Estrone cytosol + D-glucuronate + H+  (cytosol)
   Genes: 1116099.3.1553_56.peg

87. Ezetimibe Glucuronide beta-glucuronidase (EZTMB_GLC_GLCAASE)
   Ezetimibe Glucuronide + H2O → Ezetimibe + D-glucuronate  (cytosol)
   Genes: 1116099.3.1553_56.peg

88. Cytosine Deaminase (5-Fluorocytosine) (FCSND)
   5-Fluorocytosine + H2O + H+ → 5-Fluorouracil + Ammonium  (cytosol)
   Genes: 1116099.3.4825.peg

89. Cytosine Deaminase (5-Fluorocytosine), periplasmatic (FCSNDepp)
   5-Fluorocytosine + H2O + H+ → 5-Fluorouracil + Ammonium  (periplasm)

90. fluvstatin-glucuronide beta-glucuronidase (FVSGLUC_GLCAASE)
   fluvstatin-glucuronide + H2O → fluvastatin + D-glucuronate  (cytosol)
   Genes: 1116099.3.1553_56.peg

91. des-isopropyl-dihydro-fluvastatin-tetranor-glucuronide beta-glucuronidase (FVSTETGLU_GLCAASE)
   des-isopropyl-dihydro-fluvastatin-tetranor-glucuronide + H2O → des-isopropyl-dihydro-fluvastatin-tetranor + D-glucuronate  (cytosol)
   Genes: 1116099.3.1553_56.peg

92. Galantamine Glucuronide beta-glucuronidase (GLTMN_GLC_GLCAASE)
   Galantamine Glucuronide + H2O → D-glucuronate + Galantamine  (cytosol)
   Genes: 1116099.3.1553_56.peg

93. Gemfibrozil 1-O-Beta-Glucuronide beta-glucuronidase (GMFL_GLC_GLCAASE)
   Gemfibrozil 1-O-Beta-Glucuronide + H2O → D-glucuronate + Gemfibrozil + H+  (cytosol)
   Genes: 1116099.3.1553_56.peg

94. M3 Glucuronide beta-glucuronidase (GMFL_MIII_GLC_GLCAASE)
   M3 Glucuronide + H2O → D-glucuronate + Gemfibrozil M3 (Benzoic Acid Metabolite) + H+  (cytosol)
   Genes: 1116099.3.1553_56.peg

95. M2 Glucuronide beta-glucuronidase (GMFL_MII_GLC_GLCAASE)
   M2 Glucuronide + H2O → D-glucuronate + Gemfibrozil M2 (Benzyl Alcohol Metabolite) + H+  (cytosol)
   Genes: 1116099.3.1553_56.peg

96. M1 Glucuronide beta-glucuronidase (GMFL_MI_GLC_GLCAASE)
   M1 Glucuronide + H2O → D-glucuronate + Gemfibrozil M1 (4-Ring Hydroxylated Metabolite) + H+  (cytosol)
   Genes: 1116099.3.1553_56.peg

97. glucuronide-thiomethyl-acetaminophen conjugate beta-glucuronidase (GTACMP_GLCAASE)
   glucuronide-thiomethyl-acetaminophen conjugate + H2O → D-glucuronate + thiomethyl-conjugate-acetaminophen  (cytosol)
   Genes: 1116099.3.1553_56.peg

98. H+/K+ Gastric/Non-Gastric P-ATPase And ABC ATPase, periplasmatic (HKtpp), EC 3.6.3.10, 3.6.3.12
   ATP [cytosol] + H2O [cytosol] + potassium [periplasm] → ADP [cytosol] + H+ [periplasm] + potassium [cytosol] + phosphate [cytosol]

99. Hesperetin 3 7-Diglucuronide beta-glucuronidase (HST_37_DIGLC_GLCAASE)
   H2O + Hesperetin 3,7-Diglucuronide → D-glucuronate + Hesperetin 7-O-Glucuronide (Aglycone Of Hesperidin)  (cytosol)
   Genes: 1116099.3.1553_56.peg

100. Hesperetin 7-O-Glucuronide (Aglycone Of Hesperidin) beta-glucuronidase (HST_7_GLC_GLCAASE)
   H2O + Hesperetin 7-O-Glucuronide (Aglycone Of Hesperidin) → D-glucuronate + Hesperetin  (cytosol)
   Genes: 1116099.3.1553_56.peg

101. Hesperetin 3 7-Diglucuronide beta-glucuronidase (HST_37_DIGLC_GLCAASE2)
   H2O + Hesperetin 3,7-Diglucuronide → D-glucuronate + Hesperetin 3-O-Glucuronide (Aglycone Of Hesperidin)  (cytosol)
   Genes: 1116099.3.1553_56.peg

102. Hesperetin 3-O-Glucuronide (Aglycone Of Hesperidin) beta-glucuronidase (HST_3_GLC_GLCAASE)
   H2O + Hesperetin 3-O-Glucuronide (Aglycone Of Hesperidin) → D-glucuronate + Hesperetin  (cytosol)
   Genes: 1116099.3.1553_56.peg

103. Hesperetin 3-O-Glucuronide 7-Sulfate beta-glucuronidase (HST_3GLC_7S_GLCAASE)
   H2O + Hesperetin 3-O-Glucuronide 7-Sulfate → D-glucuronate + H+ + Hesperetin 7-O-Sulfate  (cytosol)
   Genes: 1116099.3.1553_56.peg

104. Hesperetin 7-O-Glucuronide 3-Sulfate beta-glucuronidase (HST_7GLC_3S_GLCAASE)
   H2O + Hesperetin 7-O-Glucuronide 3-Sulfate → D-glucuronate + H+ + Hesperetin 3-O-Sulfate  (cytosol)
   Genes: 1116099.3.1553_56.peg

105. ibuprofen acyl glucuronide beta-glucuronidase (IBUPGLUC_GLCAASE)
   H2O + ibuprofen acyl glucuronide → D-glucuronate + H+ + ibuprofen-S  (cytosol)
   Genes: 1116099.3.1553_56.peg

106. Indomethacin Glucuronide beta-glucuronidase (IMN_GLC_GLCAASE)
   H2O + Indomethacin Glucuronide → D-glucuronate + H+ + Indomethacin  (cytosol)
   Genes: 1116099.3.1553_56.peg

107. Indanyl Glucuronide M1 beta-glucuronidase (INV_M1_GLCAASE)
   H2O + Indanyl Glucuronide M1 → D-glucuronate + H+ + Indinavir  (cytosol)
   Genes: 1116099.3.1553_56.peg

108. 5-aminosalicylic acid acetylation (ISNZDAc)
   Acetyl-CoA + Isoniazid ⇌ N-Acetylisoniazid + CoA  (cytosol)
   Genes: 1116099.3.1980_48.peg

109. Isosorbide 5-Mononitrate 2-Beta-D-Glucuronide beta-glucuronidase (ISOSORBIDE_5MN_GLC_GLCAASE)
   H2O + Isosorbide 5-Mononitrate 2-Beta-D-Glucuronide → D-glucuronate + Isosorbide 5-Mononitrate  (cytosol)
   Genes: 1116099.3.1553_56.peg

110. Ketoprofen Glucuronide beta-glucuronidase (KPROFEN_GLC_GLCAASE)
   H2O + Ketoprofen Glucuronide → D-glucuronate + H+ + Ketoprofen (2-(3-Benzoylphenyl)Propionic Acid)  (cytosol)
   Genes: 1116099.3.1553_56.peg

111. Losartan-N1-glucuronide beta-glucuronidase (LSTN1GLUC_GLCAASE)
   H2O + Losartan-N1-glucuronide → D-glucuronate + H+ + Losartan  (cytosol)
   Genes: 1116099.3.1553_56.peg

112. Losartan-M4 (glucuronide derivative) beta-glucuronidase (LSTNM4_GLCAASE)
   H2O + Losartan-M4 (glucuronide derivative) → D-glucuronate + H+ + Losartan-E3174/ losartan-M6  (cytosol)
   Genes: 1116099.3.1553_56.peg

113. Losartan-N2-glucuronide / Losartan-M7 beta-glucuronidase (LSTNM7_GLCAASE)
   H2O + Losartan-N2-glucuronide / Losartan-M7 → D-glucuronate + H+ + Losartan  (cytosol)
   Genes: 1116099.3.1553_56.peg

114. Midazolam-glucuronide beta-glucuronidase (MDZGLC_GLCAASE)
   H2O + Midazolam-Glucuronide → D-glucuronate + H+ + Midazolam  (cytosol)
   Genes: 1116099.3.1553_56.peg

115. Midazolam Glucuronide beta-glucuronidase (MDZ_GLC_GLCAASE)
   H2O + Midazolam Glucuronide → D-glucuronate + Midazolam  (cytosol)
   Genes: 1116099.3.1553_56.peg

116. Misonidazole Glucuronide beta-glucuronidase (MISO_GLC_GLCAASE)
   H2O + Misonidazole Glucuronide → D-glucuronate + Misonidazole  (cytosol)
   Genes: 1116099.3.1553_56.peg

117. Morphine 3-Glucuronide beta-glucuronidase (MRPHN_3GLC_GLCAASE)
   H2O + Morphine 3-Glucuronide → D-glucuronate + H+ + Morphine  (cytosol)
   Genes: 1116099.3.1553_56.peg

118. Morphine 6-Glucuronide beta-glucuronidase (MRPHN_6GLC_GLCAASE)
   H2O + Morphine 6-Glucuronide → D-glucuronate + H+ + Morphine  (cytosol)
   Genes: 1116099.3.1553_56.peg

119. Metronidazole Beta-D-Glucuronide beta-glucuronidase (MTZ_GLC_GLCAASE)
   H2O + Metronidazole Beta-D-Glucuronide → D-glucuronate + Metronidazole  (cytosol)
   Genes: 1116099.3.1553_56.peg

120. Nisoldipine (M5) Glucuronide beta-glucuronidase (NSLDP_M5_GLC_GLCAASE)
   H2O + Nisoldipine (M5) Glucuronide → D-glucuronate + H+ + Nisoldipine (M5)  (cytosol)
   Genes: 1116099.3.1553_56.peg

121. Norverapamil Glucuronide beta-glucuronidase (NVERP_GLC_GLCAASE)
   H2O + H+ + Norverapamil Glucuronide → D-glucuronate + Norverapamil  (cytosol)
   Genes: 1116099.3.1553_56.peg

122. beta-glucuronidase reaction product export Norverapamil, periplasmatic (NVERPtepp)
   Norverapamil [cytosol] → Norverapamil [periplasm]

123. Nitrazepam Microbiota nitroreduction, periplasmatic (NZP_NRepp)
   3 H+ [periplasm] + 3 NADPH [cytosol] + Nitrazepam, Benzalin, Neozepam [periplasm] ⇌ 7-Amino Nitrozepam [periplasm] + 2 H2O [periplasm] + 3 NADP+ [cytosol]

124. N-Hydroxylated Phenacetin Glucuronide beta-glucuronidase (N_OH_PHTN_GLC_GLCAASE)
   N-Hydroxylated Phenacetin Glucuronide + H2O → N-Hydroxylated Phenacetin + D-glucuronate  (cytosol)
   Genes: 1116099.3.1553_56.peg

125. O-Desmethylepigalantamine Glucuronide beta-glucuronidase (ODSM_EGLTMN_GLC_GLCAASE)
   H2O + O-Desmethylepigalantamine Glucuronide → D-glucuronate + O-Desmethylepigalantamine  (cytosol)
   Genes: 1116099.3.1553_56.peg

126. O-Desmethylgalantamine Glucuronide beta-glucuronidase (ODSM_GLTMN_GLC_GLCAASE)
   H2O + O-Desmethylgalantamine Glucuronide → D-glucuronate + O-Desmethylgalantamine  (cytosol)
   Genes: 1116099.3.1553_56.peg

127. Etravarine Monohydroxylated Glucuronide (M7) beta-glucuronidase (OH_ETR_GLC_GLCAASE)
   H2O + Etravarine Monohydroxylated Glucuronide (M7) → D-glucuronate + H+ + Etravarine Monohydroxylated (M1, M2, M3)  (cytosol)
   Genes: 1116099.3.1553_56.peg

128. Phenobarbital O-Glucuronide beta-glucuronidase (OH_PBL_GLC_GLCAASE)
   H2O + Phenobarbital O-Glucuronide → D-glucuronate + P-Hydroxyphenobarbital  (cytosol)
   Genes: 1116099.3.1553_56.peg

129. 3-(3-Hydroxyphenyl)Propionate Glucuronide beta-glucuronidase (PHPPA_GLC_GLCAASE)
   H2O + 3-(3-Hydroxyphenyl)Propionate Glucuronide → D-glucuronate + p-hydroxyphenylpropionic acid  (cytosol)
   Genes: 1116099.3.1553_56.peg

130. Phenacetin Glucuronide beta-glucuronidase (PHTN_GLC_GLCAASE)
   H2O + Phenacetin Glucuronide → N-Hydroxylated Phenacetin + D-glucuronate  (cytosol)
   Genes: 1116099.3.1553_56.peg

131. Probenecid Acyl Beta-D-Glucuronide beta-glucuronidase (PROB_GLC_GLCAASE)
   H2O + Probenecid Acyl Beta-D-Glucuronide → D-glucuronate + H+ + Probenecid  (cytosol)
   Genes: 1116099.3.1553_56.peg

132. Prontosil Glucuronide beta-glucuronidase (PRONT_GLC_GLCAASE)
   H2O + Prontosil Glucuronide → D-glucuronate + Prontosil  (cytosol)
   Genes: 1116099.3.1553_56.peg

133. Propranolol Glucuronide beta-glucuronidase (PROPL_GLC_GLCAASE)
   H2O + Propranolol Glucuronide → D-glucuronate + Propranolol  (cytosol)
   Genes: 1116099.3.1553_56.peg

134. Paroxetine Mii Glucuronide beta-glucuronidase (PRX_MII_GLC_GLCAASE)
   H2O + Paroxetine Mii Glucuronide → D-glucuronate + H+ + Paroxetine Mii  (cytosol)
   Genes: 1116099.3.1553_56.peg

135. Paroxetine Mi Glucuronide beta-glucuronidase (PRX_MI_GLC_GLCAASE)
   H2O + Paroxetine Mi Glucuronide → D-glucuronate + H+ + Paroxetine Mi  (cytosol)
   Genes: 1116099.3.1553_56.peg

136. pitavastatin-glucuronide beta-glucuronidase (PTVSTGLUC_GLCAASE)
   2 H2O + pitavastatin-glucuronide → 2 D-glucuronate + 2 H+ + pitavastatin  (cytosol)
   Genes: 1116099.3.1553_56.peg

137. pravastatin glucuronide beta-glucuronidase (PVSGLUC_GLCAASE)
   H2O + pravastatin glucuronide → D-glucuronate + pravastatin  (cytosol)
   Genes: 1116099.3.1553_56.peg

138. Lactam N-Glucuronide Of R406 beta-glucuronidase (R406_GLC_GLCAASE)
   H2O + Lactam N-Glucuronide Of R406 → D-glucuronate + H+ + R406  (cytosol)
   Genes: 1116099.3.1553_56.peg

139. Glucuronide R529 beta-glucuronidase (R529_GLC_GLCAASE)
   H2O + Glucuronide R529 → D-glucuronate + H+ + R529  (cytosol)
   Genes: 1116099.3.1553_56.peg

140. Regorafenib-glucuronide beta-glucuronidase (REGFNB_GLC_GLCAASE)
   H2O + regorafenib-N-ß-glucuronide → D-glucuronate + H+ + Regorafenib  (cytosol)
   Genes: 1116099.3.1553_56.peg

141. Repaglinide Acyl-Beta-D-Glucuronide beta-glucuronidase (REP_GLC_GLCAASE)
   H2O + Repaglinide Acyl-Beta-D-Glucuronide → D-glucuronate + H+ + Repaglinide  (cytosol)
   Genes: 1116099.3.1553_56.peg

142. SKF 104557 Carbamyl Glucuronide beta-glucuronidase (RPN_104557_CB_GLC_GLCAASE)
   H2O + SKF 104557 Carbamyl Glucuronide → CO2 + D-glucuronate + H+ + SKF 104557 (N-Despropyl Ropinirole)  (cytosol)
   Genes: 1116099.3.1553_56.peg

143. SKF 96990 Glucuronide beta-glucuronidase (RPN_96990_GLC_GLCAASE)
   H2O + SKF 96990 Glucuronide → D-glucuronate + SKF 96990  (cytosol)
   Genes: 1116099.3.1553_56.peg

144. SKF 89124 Glucuronide beta-glucuronidase (RPN_OH_GLC_GLCAASE)
   H2O + SKF 89124 Glucuronide → D-glucuronate + Hydroxy Ropinirole  (cytosol)
   Genes: 1116099.3.1553_56.peg

145. rosuvastatin-glucuronide beta-glucuronidase (RSVGLUC_GLCAASE)
   2 H2O + rosuvastatin-glucuronide → 2 D-glucuronate + 2 H+ + rosuvastatin  (cytosol)
   Genes: 1116099.3.1553_56.peg

146. R-6-Hydroxywarfarin Glucuronate beta-glucuronidase (R_6OH_WARF_GLC_GLCAASE)
   R-6-Hydroxywarfarin Glucuronate + H2O → R-6-Hydroxywarfarin + D-glucuronate + 2 H+  (cytosol)
   Genes: 1116099.3.1553_56.peg

147. R-7-Hydroxy Warfarin Glucuronate beta-glucuronidase (R_7OH_WARF_GLC_GLCAASE)
   R-7-Hydroxy Warfarin Glucuronate + H2O → R-7-Hydroxywarfarin + D-glucuronate + 2 H+  (cytosol)
   Genes: 1116099.3.1553_56.peg

148. R-8-Hydroxywarfarin Glucuronate beta-glucuronidase (R_8OH_WARF_GLC_GLCAASE)
   R-8-Hydroxywarfarin Glucuronate + H2O → R-8-Hydroxywarfarin + D-glucuronate + 2 H+  (cytosol)
   Genes: 1116099.3.1553_56.peg

149. SCH 488128 beta-glucuronidase (SCH_488128_GLCAASE)
   H2O + SCH 488128 → Ezetimibe + D-glucuronate  (cytosol)
   Genes: 1116099.3.1553_56.peg

150. SCH 57871 Glucuronide beta-glucuronidase (SCH_57871_GLC_GLCAASE)
   H2O + SCH 57871 Glucuronide → D-glucuronate + SCH 57871  (cytosol)
   Genes: 1116099.3.1553_56.peg

151. Selenate reductase (2-demethylmenaquinone), periplasmatic (SELRdmqpp)
   2-Demethylmenaquinol 8 [cytosol] + selenate [periplasm] → 2-Demethylmenaquinone 8 [cytosol] + H2O [periplasm] + selenite [periplasm]

152. Selenate reductase (Menaquinol), periplasmatic (SELRmqpp)
   Menaquinol 8 [cytosol] + selenate [periplasm] → H2O [periplasm] + Menaquinone 8 [cytosol] + selenite [periplasm]

153. Nw 1689 Acyl Glucuronide beta-glucuronidase (SFND_1689_GLC_GLCAASE)
   H2O + Nw 1689 Acyl Glucuronide → D-glucuronate + H+ + Nw 1689 (N-Dealkylated Safinamide)  (cytosol)
   Genes: 1116099.3.1553_56.peg

154. Sulfathiazole Glucuronide beta-glucuronidase (SFTZ_GLC_GLCAASE)
   H2O + Sulfathiazole Glucuronide → D-glucuronate + Sulfathiazole  (cytosol)
   Genes: 1116099.3.1553_56.peg

155. simvastatin-acyl-glucuronide beta-glucuronidase (SIMVGLUC_GLCAASE)
   H2O + simvastatin-acyl-glucuronide → D-glucuronate + H+ + simvastatin dihydroxy acid form  (cytosol)
   Genes: 1116099.3.1553_56.peg

156. 2-Sulfamoylacetylphenol Glucuronide beta-glucuronidase (SMAP_GLC_GLCAASE)
   H2O + 2-Sulfamoylacetylphenol Glucuronide → D-glucuronate + H+ + 2-Sulfamoylacetylphenol  (cytosol)
   Genes: 1116099.3.1553_56.peg

157. SN38 glucuronide beta-glucuronidase (SN38G_GLCAASE)
   H2O + SN38 glucuronide → D-glucuronate + H+ + SN-38  (cytosol)
   Genes: 1116099.3.1553_56.peg

158. Sulfinpyrazone Glucuronide beta-glucuronidase (SPZ_GLC_GLCAASE)
   H2O + Sulfinpyrazone Glucuronide → D-glucuronate + Sulfinpyrazone  (cytosol)
   Genes: 1116099.3.1553_56.peg

159. Sulfinpyrazone Sulfone Glucuronide beta-glucuronidase (SPZ_SFN_GLC_GLCAASE)
   H2O + Sulfinpyrazone Sulfone Glucuronide → D-glucuronate + Sulfinpyrazone Sulfone  (cytosol)
   Genes: 1116099.3.1553_56.peg

160. Sitagliptin M3 (Ether Glucuronide Conjugate Of A Hydroxylated Derivative) beta-glucuronidase (STG_M3_GLCAASE)
   H2O + Sitagliptin M3 (Ether Glucuronide Conjugate Of A Hydroxylated Derivative) → D-glucuronate + Sitagliptin  (cytosol)
   Genes: 1116099.3.1553_56.peg

161. Sitagliptin M4 (N-Carbomyl Glucuronide Conjugate) beta-glucuronidase (STG_M4_GLCAASE)
   H2O + H+ + Sitagliptin M4 (N-Carbomyl Glucuronide Conjugate) → CO2 + D-glucuronate + Sitagliptin  (cytosol)
   Genes: 1116099.3.1553_56.peg

162. S-4-Hydroxywarfarin Glucuronate beta-glucuronidase (S_4OH_WARF_GLC_GLCAASE)
   S-4-Hydroxywarfarin Glucuronate + H2O → S-4-Hydroxywarfarin + D-glucuronate + 2 H+  (cytosol)
   Genes: 1116099.3.1553_56.peg

163. S-6-Hydroxywarfarin Glucuronate beta-glucuronidase (S_6OH_WARF_GLC_GLCAASE)
   S-6-Hydroxywarfarin Glucuronate + H2O → S-6-Hydroxywarfarin + D-glucuronate + 2 H+  (cytosol)
   Genes: 1116099.3.1553_56.peg

164. N-(2-Methyl-3-Chlorophenyl)-Anthranilic Acid beta-glucuronidase (TAT_GLCAASE)
   H2O + N-(2-Methyl-3-Chlorophenyl)-Anthranilic Acid → D-glucuronate + H+ + Tolfenamic Acid  (cytosol)
   Genes: 1116099.3.1553_56.peg

165. Troglitazone Glucuronide beta-glucuronidase (TGZ_GLC_GLCAASE)
   H2O + Troglitazone Glucuronide → D-glucuronate + Troglitazone  (cytosol)
   Genes: 1116099.3.1553_56.peg

166. NAD(P) transhydrogenase, periplasmatic (THD2pp), EC 1.6.1.1
   2 H+ [periplasm] + NADH [cytosol] + NADP+ [cytosol] → 2 H+ [cytosol] + NAD+ [cytosol] + NADPH [cytosol]

167. N-(2-Hydroxymethyl-3-Chlorophenyl)-Anthranilic Acid beta-glucuronidase (TLF_A_M1_GLCAASE)
   H2O + N-(2-Hydroxymethyl-3-Chlorophenyl)-Anthranilic Acid → D-glucuronate + H+ + Tolfenamic Acid 2  (cytosol)
   Genes: 1116099.3.1553_56.peg

168. N-(2-Hydroxymethyl-3-Chloro-4-Hydroxyphenyl)-Anthranilic Acid beta-glucuronidase (TLF_A_M2_GLCAASE)
   H2O + N-(2-Hydroxymethyl-3-Chloro-4-Hydroxyphenyl)-Anthranilic Acid → D-glucuronate + H+ + Tolfenamic Acid 2A  (cytosol)
   Genes: 1116099.3.1553_56.peg

169. N-(2-Formyl-3-Chlorophenyl) Anthranilic Acid beta-glucuronidase (TLF_A_M3_GLCAASE)
   H2O + N-(2-Formyl-3-Chlorophenyl) Anthranilic Acid → D-glucuronate + H+ + Tolfenamic Acid 3  (cytosol)
   Genes: 1116099.3.1553_56.peg

170. Tolfenamic Acid M4A beta-glucuronidase (TLF_A_M4A_GLCAASE)
   H2O + Tolfenamic Acid M4A → D-glucuronate + H+ + Tolfenamic Acid 1A  (cytosol)
   Genes: 1116099.3.1553_56.peg

171. N-(2-Methyl-3- Chloro-4-Hydroxyphenyl)-Anthranilic Acid beta-glucuronidase (TLF_A_M4_GLCAASE)
   H2O + N-(2-Methyl-3- Chloro-4-Hydroxyphenyl)-Anthranilic Acid → D-glucuronate + H+ + Tolfenamic Acid 1A  (cytosol)
   Genes: 1116099.3.1553_56.peg

172. Tolfenamic Acid M5A beta-glucuronidase (TLF_A_M5A_GLCAASE)
   H2O + Tolfenamic Acid M5A → D-glucuronate + Tolfenamic Acid 1B  (cytosol)
   Genes: 1116099.3.1553_56.peg

173. Tolfenamic Acid M5B beta-glucuronidase (TLF_A_M5B_GLCAASE)
   H2O + Tolfenamic Acid M5B → D-glucuronate + N-(2-Methyl-3-Chloro-5-Hydroxyphenyl)-Anthranilic Acid  (cytosol)
   Genes: 1116099.3.1553_56.peg

174. N-(2-Methyl-3-Chloro-5-Hydroxyphenyl)-Anthranilic Acid beta-glucuronidase (TLF_A_M5_GLCAASE)
   H2O + N-(2-Methyl-3-Chloro-5-Hydroxyphenyl)-Anthranilic Acid → D-glucuronate + H+ + Tolfenamic Acid 1B  (cytosol)
   Genes: 1116099.3.1553_56.peg

175. N-(2-Carboxy-3-Chlorophenyl)-Anthranilic Acid beta-glucuronidase (TLF_A_M6_GLCAASE)
   H2O + N-(2-Carboxy-3-Chlorophenyl)-Anthranilic Acid → D-glucuronate + H+ + Tolfenamic Acid 4  (cytosol)
   Genes: 1116099.3.1553_56.peg

176. N-(2-Methyl-3-Chloro-4-Metoxyphenyl)-Anthranilic Acid beta-glucuronidase (TLF_A_M9_GLCAASE)
   H2O + N-(2-Methyl-3-Chloro-4-Metoxyphenyl)-Anthranilic Acid → D-glucuronate + H+ + Tolfenamic Acid 1X  (cytosol)
   Genes: 1116099.3.1553_56.peg

177. Telmisartan Glucuronide beta-glucuronidase (TLMS_GLC_GLCAASE)
   H2O + Telmisartan Glucuronide → D-glucuronate + H+ + Telmisartan  (cytosol)
   Genes: 1116099.3.1553_56.peg

178. Tolcapone N-Acetyl Amino Glucuronide beta-glucuronidase (TOLCP_AC_GLC_GLCAASE)
   H2O + Tolcapone N-Acetyl Amino Glucuronide → D-glucuronate + Tolcapone N-Acetyl Amino Metabolite  (cytosol)
   Genes: 1116099.3.1553_56.peg

179. Tolcapone Amine Glucuronide beta-glucuronidase (TOLCP_AM_GLC_GLCAASE)
   H2O + Tolcapone Amine Glucuronide → D-glucuronate + Tolcapone Amine Derivative  (cytosol)
   Genes: 1116099.3.1553_56.peg

180. Tolcapone 3-Beta-D-Glucuronide beta-glucuronidase (TOLCP_GLC_GLCAASE)
   H2O + Tolcapone 3-Beta-D-Glucuronide → D-glucuronate + Tolcapone  (cytosol)
   Genes: 1116099.3.1553_56.peg

181. Tempol 1-O-Glucuronide And 4-O-Glucoside beta-glucuronidase (TPNO_1GLC_4G_GLCAASE)
   H2O + Tempol 1-O-Glucuronide And 4-O-Glucoside → D-glucuronate + H+ + Tempol 4-O-Glucoside  (cytosol)
   Genes: 1116099.3.1553_56.peg

182. Tempol 4-O-Glucuronide beta-glucuronidase (TPNO_4GLC_GLCAASE)
   H2O + Tempol 4-O-Glucuronide → D-glucuronate + H+ + Tempol Hydroxylamine  (cytosol)
   Genes: 1116099.3.1553_56.peg

183. thiomethyl-sulphoxide-acetaminophen-glucuronide beta-glucuronidase (TSACMGLUC_GLCAASE)
   H2O + thiomethyl-sulphoxide-acetaminophen-glucuronide → D-glucuronate + thiomethyl-sulphoxide-conjugate-acetaminophen  (cytosol)
   Genes: 1116099.3.1553_56.peg

184. Eltrombopag M3 (Glucuronide Conjugate) beta-glucuronidase (ELTR_M3_GLCAASE)
   2 S-Adenosyl-L-homocysteine + Eltrombopag M3 (Glucuronide Conjugate) + 4 H+ + 2 NADH → 2 S-Adenosyl-L-methionine + D-glucuronate + 2 NAD+ + Sb-611855 (Intermediate Of M3)  (cytosol)
   Genes: 1116099.3.1553_56.peg

185. glucuronide-conjugate of 3-methoxy-acetaminophen beta-glucuronidase (GLC3MEACP_GLCAASE)
   S-Adenosyl-L-methionine + glucuronide-conjugate of 3-methoxy-acetaminophen + H2O → 3-methoxy-acetaminophen + S-Adenosyl-L-homocysteine + D-glucuronate + H+  (cytosol)
   Genes: 1116099.3.1553_56.peg